Tryptophan metabolism in Dorea sp. CAG:317 (metagenomic species pangenome msp_0232)
Subsystem of Gut microbiome atlas model msp_0232, a genome-scale metabolic model of Dorea sp. CAG:317 (metagenomic species pangenome msp_0232). It holds 6 reactions.
The model file names no subsystems; reactions are grouped by the subsystem or pathway that their identifiers have in BiGG, VMH, KEGG or MetaCyc, so a group may be only a fragment of its pathway.

1. L-Tryptophan:oxygen 2-oxidoreductase(decarboxylating) (rxn00479), EC 1.13.12.3
   O2 + L-Tryptophan → H2O + CO2 + Indole-3-acetamide  (cytosol)

2. N-Formylanthranilate amidohydrolase (rxn00729), EC 3.5.1.9
   H2O + Formylanthranilate ⇌ Formate + H+ + Anthranilate  (cytosol)

3. N-Formyl-L-kynurenine amidohydrolase (rxn01437), EC 3.5.1.9
   H2O + N-Formylkynurenine ⇌ Formate + H+ + L-Kynurenine  (cytosol)

4. Aryl-formylamine amidohydrolase (rxn03362), EC 3.5.1.9
   H2O + 5-Hydroxy-N-formylkynurenine ⇌ Formate + H+ + 5-Hydroxykynurenine  (cytosol)

5. Indole-3-acetaldehyde:NAD+ oxidoreductase (rxn01937), EC 1.2.1.3
   H2O + NAD + Indoleacetaldehyde → NADH + 2 H+ + Indoleacetate  (cytosol)

6. 5-Hydroxyindoleacetaldehyde:NAD+ oxidoreductase (rxn03354), EC 1.2.1.3
   H2O + NAD + 5-Hydroxyindoleacetaldehyde → NADH + 2 H+ + 5-Hydroxyindoleacetate  (cytosol)